Metabolic pathways - Gordonia insulae (part 4 of 10)
KEGG pathway gom01100
Organism: Gordonia insulae (Prokaryotes > Bacteria > Actinomycetota > Gordonia)
The steps and any description are KEGG's general ones. This genome's genes are matched to them by orthology.

## Adenine ribonucleotide biosynthesis, IMP => ADP,ATP (module M00049, complete in this genome)
3) AMP <=> ADP. ATP + AMP <=> 2 ADP (R00127, EC 2.7.4.3). Catalysed by adenylate kinase: adk (D7316_05017).
4) ADP <=> ATP. ATP + NDP <=> ADP + Nucleoside triphosphate (R00331, EC 2.7.4.6). Catalysed by nucleoside-diphosphate kinase: ndkA.

## UDP-Glc biosynthesis, Glc => UDP-Glc (module M00549, complete in this genome)
1) alpha-D-Glucose <=> alpha-D-Glucose 6-phosphate. Reaction R01786 (glkA), as in step 1 of module M00001. Alternatively: Reaction R02189 (ppgK), as in step 1 of module M00001.
2) alpha-D-Glucose 6-phosphate <=> D-Glucose 1-phosphate. D-Glucose 1-phosphate <=> alpha-D-Glucose 6-phosphate (R00959, EC 5.4.2.2). Catalysed by phosphoglucomutase: pgm (D7316_05252).
3) D-Glucose 1-phosphate <=> UDP-glucose. UTP + D-Glucose 1-phosphate <=> Diphosphate + UDP-glucose (R00289, EC 2.7.7.9). Catalysed by UTP--glucose-1-phosphate uridylyltransferase: gtaB (D7316_01801).

## Betaine biosynthesis, choline => betaine (module M00555, complete in this genome)
1) Choline <=> Betaine aldehyde. Choline + Oxygen <=> Betaine aldehyde + Hydrogen peroxide (R01022, EC 1.1.3.17). Catalysed by choline oxidase: codA_2 (D7316_02647).
2) Betaine aldehyde <=> Betaine. Betaine aldehyde + NAD+ + H2O <=> Betaine + NADH + 2 H+ (R02565, EC 1.2.1.8). Catalysed by betaine-aldehyde dehydrogenase: prr_1 (D7316_01491), gbsA_2 (D7316_02646). Alternatively: Betaine aldehyde + NADP+ + H2O <=> Betaine + NADPH + 2 H+ (R02566, EC 1.2.1.8). Catalysed by betaine-aldehyde dehydrogenase: prr_1, gbsA_2. Alternatively: Betaine aldehyde + Oxygen + H2O <=> Betaine + Hydrogen peroxide (R08211, EC 1.1.3.17). Catalysed by choline oxidase: codA_2.

## Glycine cleavage system (module M00621, complete in this genome)
1) Glycine + Lipoylprotein <=> [Protein]-S8-aminomethyldihydrolipoyllysine + CO2 (R03425, EC 1.4.4.2). Catalysed by glycine cleavage system P protein (glycine dehydrogenase): gcvP (D7316_01251).
2) [Protein]-S8-aminomethyldihydrolipoyllysine + Tetrahydrofolate <=> Dihydrolipoylprotein + 5,10-Methylenetetrahydrofolate + Ammonia (R04125, EC 2.1.2.10). Catalysed by glycine cleavage system T protein (aminomethyltransferase): gcvT (D7316_00217).
3) Dihydrolipoylprotein <=> Lipoylprotein. Dihydrolipoylprotein + NAD+ <=> Lipoylprotein + NADH + H+ (R03815, EC 1.8.1.4). Catalysed by dihydrolipoyl dehydrogenase: lpdC.
4) From the substrate of step 2: Glycine + Tetrahydrofolate <=> Ammonia + 5,10-Methylenetetrahydrofolate. Glycine + Tetrahydrofolate + NAD+ <=> 5,10-Methylenetetrahydrofolate + Ammonia + CO2 + NADH + H+ (R01221, EC 1.4.1.27). Catalysed by glycine cleavage system P protein (glycine dehydrogenase): gcvP; dihydrolipoyl dehydrogenase: lpdC; glycine cleavage system T protein (aminomethyltransferase): gcvT; glycine cleavage system H protein: gcvH (D7316_01256).

## Leucine biosynthesis, 2-oxoisovalerate => 2-oxoisocaproate (module M00432, complete in this genome)
1) 3-Methyl-2-oxobutanoic acid + Acetyl-CoA <=> alpha-Isopropylmalate. alpha-Isopropylmalate + CoA <=> Acetyl-CoA + 3-Methyl-2-oxobutanoic acid + H2O (R01213, EC 2.3.3.13). Catalysed by 2-isopropylmalate synthase: leuA (D7316_03982).
2) alpha-Isopropylmalate => (2R,3S)-3-Isopropylmalate. alpha-Isopropylmalate <=> 2-Isopropylmaleate + H2O (R03968, EC 4.2.1.33). Catalysed by 3-isopropylmalate/(R)-2-methylmalate dehydratase large subunit: leuC (D7316_00057); 3-isopropylmalate/(R)-2-methylmalate dehydratase small subunit: leuD (D7316_00058). Then: (2R,3S)-3-Isopropylmalate <=> 2-Isopropylmaleate + H2O (R04001, EC 4.2.1.33). Catalysed by 3-isopropylmalate/(R)-2-methylmalate dehydratase large subunit: leuC; 3-isopropylmalate/(R)-2-methylmalate dehydratase small subunit: leuD.
3) (2R,3S)-3-Isopropylmalate <=> 4-Methyl-2-oxopentanoate. (2R,3S)-3-Isopropylmalate + NAD+ <=> (2S)-2-Isopropyl-3-oxosuccinate + NADH + H+ (R04426, EC 1.1.1.85). Catalysed by 3-isopropylmalate dehydrogenase: leuB_1 (D7316_00399), leuB_2 (D7316_05465). Then: 4-Methyl-2-oxopentanoate + CO2 <=> (2S)-2-Isopropyl-3-oxosuccinate (R01652). Non-enzymatic.

## dTDP-L-Rha biosynthesis, Glc-1P => dTDP-L-Rha (module M00793, complete in this genome)
1) D-Glucose 1-phosphate <=> dTDP-glucose. dTTP + D-Glucose 1-phosphate <=> Diphosphate + dTDP-glucose (R02328, EC 2.7.7.24). Catalysed by glucose-1-phosphate thymidylyltransferase: rmlA (D7316_04088).
2) dTDP-glucose <=> dTDP-4-oxo-6-deoxy-D-glucose. dTDP-glucose <=> dTDP-4-oxo-6-deoxy-D-glucose + H2O (R06513, EC 4.2.1.46). Catalysed by dTDP-glucose 4,6-dehydratase: rmlB (D7316_04087).
3) dTDP-4-oxo-6-deoxy-D-glucose <=> dTDP-4-dehydro-beta-L-rhamnose (R06514, EC 5.1.3.13). Catalysed by dTDP-4-dehydrorhamnose 3,5-epimerase: novW (D7316_04089), rfbC (D7316_04750).
4) dTDP-4-dehydro-beta-L-rhamnose <=> dTDP-L-rhamnose. dTDP-L-rhamnose + NADP+ <=> dTDP-4-dehydro-beta-L-rhamnose + NADPH + H+ (R02777, EC 1.1.1.133). Catalysed by dTDP-4-dehydrorhamnose reductase: rmlD (D7316_01398).

## Glycogen biosynthesis, glucose-1P => glycogen/starch (module M00854, complete in this genome)
1) D-Glucose 1-phosphate <=> UDP-glucose. Reaction R00289 (gtaB), as in step 3 of module M00549.
2) UDP-glucose <=> Amylose. UDP-glucose + Amylose <=> UDP + Amylose (R00292, EC 2.4.1.11). Catalysed by glycogen synthase: D7316_05425.
3) From the substrate of step 1: D-Glucose 1-phosphate <=> ADP-glucose. ATP + D-Glucose 1-phosphate <=> Diphosphate + ADP-glucose (R00948, EC 2.7.7.27). Catalysed by glucose-1-phosphate adenylyltransferase: glgC_1 (D7316_01185), glgC_2 (D7316_05384).
4) ADP-glucose <=> Amylose. Reaction R02421. No gene is listed for this step.
5) Amylose <=> Starch (R02110, EC 2.4.1.18). Catalysed by 1,4-alpha-glucan branching enzyme: glgB (D7316_00465); 1,4-alpha-glucan branching enzyme: D7316_05426.

## Lipoic acid biosynthesis, plants and bacteria, octanoyl-ACP => dihydrolipoyl-E2/H (module M00881, complete in this genome)
1) Octanoyl-[acp] <=> [Lipoyl-carrier protein E2]-N6-octanoyl-L-lysine. Octanoyl-[acp] + Lipoyl-carrier protein E2 <=> [Lipoyl-carrier protein E2]-N6-octanoyl-L-lysine + Acyl-carrier protein (R12427, EC 2.3.1.181). Catalysed by lipoyl(octanoyl) transferase: lipB (D7316_00213).
2) [Lipoyl-carrier protein E2]-N6-octanoyl-L-lysine <=> Enzyme N6-(dihydrolipoyl)lysine. [Lipoyl-carrier protein E2]-N6-octanoyl-L-lysine + [Fe-S] cluster scaffold protein carrying a [4Fe-4S]2+ cluster + 2 S-Adenosyl-L-methionine + 2 Reduced [2Fe-2S] ferredoxin + 8 H+ <=> Enzyme N6-(dihydrolipoyl)lysine + [Fe-S] cluster scaffold protein + 2 Hydrogen sulfide + 4 Fe2+ + 2 L-Methionine + 2 5'-Deoxyadenosine + 2 Oxidized [2Fe-2S] ferredoxin (R12423, EC 2.8.1.8). Catalysed by lipoyl synthase: lipA_1 (D7316_00212).
3) From the substrate of step 1: Octanoyl-[acp] <=> [Glycine cleavage system H]-N6-octanoyl-L-lysine. Octanoyl-[acp] + Glycine cleavage system H <=> [Glycine cleavage system H]-N6-octanoyl-L-lysine + Acyl-carrier protein (R12428, EC 2.3.1.181). Catalysed by lipoyl(octanoyl) transferase: lipB.
4) [Glycine cleavage system H]-N6-octanoyl-L-lysine <=> Dihydrolipoylprotein. [Glycine cleavage system H]-N6-octanoyl-L-lysine + [Fe-S] cluster scaffold protein carrying a [4Fe-4S]2+ cluster + 2 S-Adenosyl-L-methionine + 2 Reduced [2Fe-2S] ferredoxin + 8 H+ <=> Dihydrolipoylprotein + [Fe-S] cluster scaffold protein + 2 Hydrogen sulfide + 4 Fe2+ + 2 L-Methionine + 2 5'-Deoxyadenosine + 2 Oxidized [2Fe-2S] ferredoxin (R12424, EC 2.8.1.8). Catalysed by lipoyl synthase: lipA_1.

## Proline metabolism (module M00972, complete in this genome)
1) L-Ornithine <=> L-Glutamate 5-semialdehyde. L-Ornithine + 2-Oxoglutarate <=> L-Glutamate 5-semialdehyde + L-Glutamate (R00667, EC 2.6.1.13). Catalysed by ornithine--oxo-acid transaminase: rocD (D7316_01594).
2) L-Glutamate 5-semialdehyde <=> (S)-1-Pyrroline-5-carboxylate. L-Glutamate 5-semialdehyde <=> (S)-1-Pyrroline-5-carboxylate + H2O (R03314). Non-enzymatic.
3) (S)-1-Pyrroline-5-carboxylate <=> L-Proline. L-Proline + NAD+ <=> (S)-1-Pyrroline-5-carboxylate + NADH + H+ (R01248, EC 1.5.1.2). Catalysed by pyrroline-5-carboxylate reductase: proC_2 (D7316_04589). Alternatively: L-Proline + NADP+ <=> (S)-1-Pyrroline-5-carboxylate + NADPH + H+ (R01251, EC 1.5.1.2). Catalysed by pyrroline-5-carboxylate reductase: proC_2.
4) L-Proline <=> (S)-1-Pyrroline-5-carboxylate. L-Proline + Quinone <=> (S)-1-Pyrroline-5-carboxylate + Hydroquinone (R01253, EC 1.5.5.2). Catalysed by proline dehydrogenase: putB (D7316_01910).

## Guanine ribonucleotide degradation, GMP => Urate (module M00959, complete in this genome)
1) GMP <=> Guanosine. GMP + H2O <=> Guanosine + Orthophosphate (R01227, EC 3.1.3.5). Catalysed by 5'-nucleotidase: nagD_2.
2) Guanosine <=> Guanine. Guanosine + Orthophosphate <=> Guanine + alpha-D-Ribose 1-phosphate (R02147, EC 2.4.2.1). Catalysed by purine-nucleoside phosphorylase: punA; purine-nucleoside/S-methyl-5'-thioadenosine phosphorylase / adenosine deaminase: D7316_00279.
3) Guanine <=> Xanthine. Guanine + H2O <=> Xanthine + Ammonia (R01676, EC 3.5.4.3). Catalysed by guanine deaminase: guaD_2 (D7316_04134).
4) Xanthine <=> Urate. Reaction R02103 (yagR, yagS, yagT), as in step 1 of module M00546.

## Serine biosynthesis, glycerate-3P => serine (module M00020, complete in this genome)
1) 3-Phospho-D-glycerate <=> 3-Phosphonooxypyruvate. 3-Phospho-D-glycerate + NAD+ <=> 3-Phosphonooxypyruvate + NADH + H+ (R01513, EC 1.1.1.95). Catalysed by D-3-phosphoglycerate dehydrogenase / 2-oxoglutarate reductase: D7316_02829, serA (D7316_05464).
2) 3-Phosphonooxypyruvate <=> O-Phospho-L-serine. O-Phospho-L-serine + 2-Oxoglutarate <=> 3-Phosphonooxypyruvate + L-Glutamate (R04173, EC 2.6.1.52). Catalysed by phosphoserine aminotransferase: serC (D7316_01965).
3) O-Phospho-L-serine <=> L-Serine. O-Phospho-L-serine + H2O <=> L-Serine + Orthophosphate (R00582, EC 3.1.3.3). Catalysed by phosphoserine phosphatase: serB2 (D7316_05408).

## C10-C20 isoprenoid biosynthesis, bacteria (module M00364, complete in this genome)
1) Dimethylallyl diphosphate + Isopentenyl diphosphate <=> Geranyl diphosphate. Dimethylallyl diphosphate + Isopentenyl diphosphate <=> Diphosphate + Geranyl diphosphate (R01658, EC 2.5.1.1). Catalysed by geranylgeranyl diphosphate synthase, type I: D7316_00259, D7316_03178.
2) Geranyl diphosphate + Isopentenyl diphosphate <=> trans,trans-Farnesyl diphosphate. Geranyl diphosphate + Isopentenyl diphosphate <=> Diphosphate + trans,trans-Farnesyl diphosphate (R02003, EC 2.5.1.10). Catalysed by geranylgeranyl diphosphate synthase, type I: D7316_00259, D7316_03178.
3) trans,trans-Farnesyl diphosphate + Isopentenyl diphosphate <=> Geranylgeranyl diphosphate. trans,trans-Farnesyl diphosphate + Isopentenyl diphosphate <=> Diphosphate + Geranylgeranyl diphosphate (R02061, EC 2.5.1.29). Catalysed by geranylgeranyl diphosphate synthase, type I: D7316_00259, D7316_03178.

## Proline biosynthesis, glutamate => proline (module M00015, complete in this genome)
1) L-Glutamate <=> L-Glutamyl 5-phosphate. ATP + L-Glutamate <=> ADP + L-Glutamyl 5-phosphate (R00239, EC 2.7.2.11). Catalysed by glutamate 5-kinase: proB (D7316_00575).
2) L-Glutamyl 5-phosphate <=> L-Glutamate 5-semialdehyde. L-Glutamate 5-semialdehyde + Orthophosphate + NADP+ <=> L-Glutamyl 5-phosphate + NADPH + H+ (R03313, EC 1.2.1.41). Catalysed by glutamate-5-semialdehyde dehydrogenase: proA (D7316_00075).
3) L-Glutamate 5-semialdehyde <=> (S)-1-Pyrroline-5-carboxylate. L-Glutamate 5-semialdehyde <=> (S)-1-Pyrroline-5-carboxylate + H2O (R03314). Non-enzymatic.
4) (S)-1-Pyrroline-5-carboxylate <=> L-Proline. Reaction R01251 (proC_2), as in step 3 of module M00972.

## Propanoyl-CoA metabolism, propanoyl-CoA => succinyl-CoA (module M00741, complete in this genome)
1) Propanoyl-CoA <=> (S)-Methylmalonyl-CoA. ATP + Propanoyl-CoA + HCO3- <=> ADP + Orthophosphate + (S)-Methylmalonyl-CoA (R01859, EC 6.4.1.3). Catalysed by acetyl-CoA/propionyl-CoA/long-chain acyl-CoA carboxylase, biotin carboxylase, biotin carboxyl carrier protein: accA1_2; acetyl-CoA/propionyl-CoA carboxylase carboxyl transferase subunit: accD6; propionyl-CoA/long-chain acyl-CoA carboxylase carboxyl transferase subunit: accD5_1; acyl-CoA carboxylase epsilon subunit: D7316_01427.
2) (S)-Methylmalonyl-CoA <=> (R)-Methylmalonyl-CoA. (R)-Methylmalonyl-CoA <=> (S)-Methylmalonyl-CoA (R02765, EC 5.1.99.1). Catalysed by methylmalonyl-CoA/ethylmalonyl-CoA epimerase: D7316_00459.
3) (R)-Methylmalonyl-CoA <=> Succinyl-CoA (R00833, EC 5.4.99.2). Catalysed by methylmalonyl-CoA mutase: mutA (D7316_00948), mutB (D7316_00949); methylmalonyl-CoA mutase, N-terminal domain: scpA_2 (D7316_02412); methylmalonyl-CoA mutase, C-terminal domain: D7316_02411.

## Dissimilatory nitrate reduction, nitrate => ammonia (module M00530, complete in this genome)
1) Nitrate <=> Nitrite. Nitrite + Acceptor + H2O <=> Nitrate + Reduced acceptor (R00798, EC 1.7.99.-). Catalysed by nitrate reductase / nitrite oxidoreductase, alpha subunit: narG (D7316_05005); nitrate reductase / nitrite oxidoreductase, beta subunit: narY (D7316_05004); nitrate reductase gamma subunit: narX_2 (D7316_05002). Alternatively: Nitrate + Hydroquinone <=> Nitrite + Quinone + H2O (R09497, EC 1.7.5.1). Catalysed by nitrate reductase / nitrite oxidoreductase, alpha subunit: narG; nitrate reductase / nitrite oxidoreductase, beta subunit: narY; nitrate reductase gamma subunit: narX_2.
2) Nitrite <=> Ammonia. Ammonia + 3 NAD+ + 2 H2O <=> Nitrite + 3 NADH + 3 H+ (R00787, EC 1.7.1.15, 1.7.1.4). Catalysed by nitrite reductase (NADH) large subunit: nasD_2 (D7316_05192); nitrite reductase (NADH) small subunit: nirD (D7316_05193); nitrite reductase [NAD(P)H] small subunit: nasE (D7316_01819); nitrite reductase [NAD(P)H] large subunit: nasD_1 (D7316_01821).

## Phosphatidylethanolamine (PE) biosynthesis, PA => PS => PE (module M00093, complete in this genome)
1) Phosphatidate <=> CDP-diacylglycerol. CTP + Phosphatidate <=> Diphosphate + CDP-diacylglycerol (R01799, EC 2.7.7.41). Catalysed by phosphatidate cytidylyltransferase: cdsA (D7316_00630).
2) CDP-diacylglycerol <=> Phosphatidylserine. CDP-diacylglycerol + L-Serine <=> CMP + Phosphatidylserine (R01800, EC 2.7.8.8). Catalysed by CDP-diacylglycerol---serine O-phosphatidyltransferase: D7316_02795.
3) Phosphatidylserine <=> Phosphatidylethanolamine. Phosphatidylserine <=> Phosphatidylethanolamine + CO2 (R02055, EC 4.1.1.65). Catalysed by phosphatidylserine decarboxylase: psd (D7316_02794).

## Arginine biosynthesis, ornithine => arginine (module M00844, complete in this genome)
1) Carbamoyl phosphate + L-Ornithine <=> L-Citrulline. Carbamoyl phosphate + L-Ornithine <=> Orthophosphate + L-Citrulline (R01398, EC 2.1.3.3). Catalysed by ornithine carbamoyltransferase: argF (D7316_00440).
2) L-Citrulline + L-Aspartate <=> N-(L-Arginino)succinate. ATP + L-Citrulline + L-Aspartate <=> AMP + Diphosphate + N-(L-Arginino)succinate (R01954, EC 6.3.4.5). Catalysed by argininosuccinate synthase: argG (D7316_00442).
3) N-(L-Arginino)succinate <=> L-Arginine + Fumarate. N-(L-Arginino)succinate <=> Fumarate + L-Arginine (R01086, EC 4.3.2.1). Catalysed by argininosuccinate lyase: argH (D7316_00443).

## GDP-Man biosynthesis, Fru-6P => GDP-Man (module M01000, complete in this genome)
1) D-Fructose 6-phosphate <=> D-Mannose 6-phosphate. D-Mannose 6-phosphate <=> D-Fructose 6-phosphate (R00772, EC 5.3.1.8). Catalysed by mannose-6-phosphate isomerase: manA (D7316_05392).
2) D-Mannose 6-phosphate <=> D-Mannose 1-phosphate (R01818, EC 5.4.2.8). Catalysed by phosphomannomutase: D7316_01473.
3) D-Mannose 1-phosphate <=> GDP-mannose. GTP + D-Mannose 1-phosphate <=> Diphosphate + GDP-mannose (R00885, EC 2.7.7.13). Catalysed by mannose-1-phosphate guanylyltransferase: hddC (D7316_01396).

## Phosphate acetyltransferase-acetate kinase pathway, acetyl-CoA => acetate (module M00579, complete in this genome)
1) Acetyl-CoA <=> Acetyl phosphate. Acetyl-CoA + Orthophosphate <=> CoA + Acetyl phosphate (R00230, EC 2.3.1.8). Catalysed by phosphate acetyltransferase: pta (D7316_04108).
2) Acetyl phosphate <=> Acetate. ATP + Acetate <=> ADP + Acetyl phosphate (R00315, EC 2.7.2.1). Catalysed by acetate kinase: ackA (D7316_04109).

## GDP-L-Fuc biosynthesis, GDP-Man => GDP-L-Fuc (module M01016, complete in this genome)
1) GDP-mannose <=> GDP-4-dehydro-6-deoxy-D-mannose. GDP-mannose <=> GDP-4-dehydro-6-deoxy-D-mannose + H2O (R00888, EC 4.2.1.47). Catalysed by GDPmannose 4,6-dehydratase: gmd (D7316_04700).
2) GDP-4-dehydro-6-deoxy-D-mannose <=> GDP-L-fucose. GDP-L-fucose + NADP+ <=> GDP-4-dehydro-6-deoxy-D-mannose + NADPH + H+ (R05692, EC 1.1.1.271). Catalysed by GDP-L-fucose synthase: fcl (D7316_04701).

## UDP-Galf biosynthesis, UDP-Glc => UDP-Galf (module M01004, complete in this genome)
1) UDP-glucose <=> UDP-alpha-D-galactose (R00291, EC 5.1.3.2). Catalysed by UDP-glucose 4-epimerase: galE_2 (D7316_04085), gnu (D7316_04592).
2) UDP-alpha-D-galactose <=> UDP-alpha-D-galactofuranose (R00505, EC 5.4.99.9). Catalysed by UDP-galactopyranose mutase: glf (D7316_03463).

## Meromycolic acid biosynthesis, initiation and elongation FAS II (KasA and KasB) (module M00886, partly present)
1) Acetyl-CoA <=> Malonyl-CoA. Reaction R00742 (D7316_05174, accA1_2, accD6), as in step 1 of module M00885.
2) Malonyl-CoA + Acyl-carrier protein <=> Malonyl-[acyl-carrier protein]. Reaction R01626 (fabD, fabY), as in step 2 of module M00885.
3) Long-chain acyl-CoA + Malonyl-[acyl-carrier protein] => Long-chain 3-oxoacyl-[acyl-carrier protein]. Reaction R13257 (fabH_2), as in step 3 of module M00885.
4) From the product of step 2: Long-chain acyl-[acyl-carrier protein] + Malonyl-[acyl-carrier protein] => Long-chain 3-oxoacyl-[acyl-carrier protein]. Reaction R13258 (kasA), as in step 4 of module M00885.
5) Long-chain 3-oxoacyl-[acyl-carrier protein] => Long-chain (3R)-3-hydroxyacyl-[acyl-carrier protein]. Reaction R13259 (fabG1_1), as in step 5 of module M00885.
6) Long-chain (3R)-3-hydroxyacyl-[acyl-carrier protein] => Long-chain trans-2-enoyl-[acyl-carrier protein]. Reaction R13260 (D7316_03992, phaJ), as in step 6 of module M00885.
7) Long-chain trans-2-enoyl-[acyl-carrier protein] => Long-chain acyl-[acyl-carrier protein]. Reaction R13261 (inhA), as in step 7 of module M00885.
8) From the product of step 2: Very-long-chain acyl-[acyl-carrier protein] + Malonyl-[acyl-carrier protein] => Very-long-chain 3-oxoacyl-[acyl-carrier protein]. Reaction R13262 (kasA), as in step 8 of module M00885.
9) Very-long-chain 3-oxoacyl-[acyl-carrier protein] => Very-long-chain (3R)-3-hydroxyacyl-[acyl-carrier protein]. Reaction R13263 (fabG1_1), as in step 9 of module M00885.
10) Very-long-chain (3R)-3-hydroxyacyl-[acyl-carrier protein] => Very-long-chain trans-2-enoyl-[acyl-carrier protein]. Reaction R13264 (D7316_03992, phaJ), as in step 10 of module M00885.
11) Very-long-chain trans-2-enoyl-[acyl-carrier protein] => Very-long-chain acyl-[acyl-carrier protein]. Reaction R13265 (inhA), as in step 11 of module M00885.
12) From the product of step 2: Ultra-long-chain mono-unsaturated acyl-[acyl-carrier protein] + Malonyl-[acyl-carrier protein] <=> Ultra-long-chain mono-unsaturated 3-oxo-fatty acyl-[acyl-carrier protein]. Reaction R13266 (kasA), as in step 12 of module M00885.
13) Ultra-long-chain mono-unsaturated 3-oxo-fatty acyl-[acyl-carrier protein] <=> Ultra-long-chain mono-unsaturated (3R)-3-hydroxyacyl-[acyl-carrier protein]. Reaction R13267 (fabG1_1), as in step 13 of module M00885.
14) Ultra-long-chain mono-unsaturated (3R)-3-hydroxyacyl-[acyl-carrier protein] <=> Ultra-long-chain mono-unsaturated trans-2-enoyl-[acyl-carrier protein]. Reaction R13268 (D7316_03992, phaJ), as in step 14 of module M00885.
15) Ultra-long-chain mono-unsaturated trans-2-enoyl-[acyl-carrier protein] <=> Ultra-long-chain mono-unsaturated acyl-[acyl-carrier protein]. Reaction R13269 (inhA), as in step 15 of module M00885.
16) From the product of step 2: Ultra-long-chain di-unsaturated acyl-[acyl-carrier protein] + Malonyl-[acyl-carrier protein] <=> Ultra-long-chain di-unsaturated 3-oxo-fatty acyl-[acyl-carrier protein]. Reaction R13270. No gene is listed for this step.
17) Ultra-long-chain di-unsaturated 3-oxo-fatty acyl-[acyl-carrier protein] <=> Ultra-long-chain di-unsaturated (3R)-3-hydroxyacyl-[acyl-carrier protein]. Ultra-long-chain di-unsaturated (3R)-3-hydroxyacyl-[acyl-carrier protein] + NADP+ <=> Ultra-long-chain di-unsaturated 3-oxo-fatty acyl-[acyl-carrier protein] + NADPH + H+ (R13271, EC 1.1.1.-). Catalysed by meromycolic acid 3-oxoacyl-[acyl-carrier protein] reductase: fabG1_1.
18) Ultra-long-chain di-unsaturated (3R)-3-hydroxyacyl-[acyl-carrier protein] <=> Ultra-long-chain di-unsaturated trans-2-enoyl-[acyl-carrier protein]. Reaction R13272. No gene is listed for this step.
19) Ultra-long-chain di-unsaturated trans-2-enoyl-[acyl-carrier protein] <=> Ultra-long-chain di-unsaturated acyl-[acyl-carrier protein]. Ultra-long-chain di-unsaturated acyl-[acyl-carrier protein] + NAD+ <=> Ultra-long-chain di-unsaturated trans-2-enoyl-[acyl-carrier protein] + NADH + H+ (R13273, EC 1.3.1.118). Catalysed by meromycolic acid enoyl-[acyl-carrier protein] reductase: inhA.

## Cobalamin biosynthesis, aerobic, uroporphyrinogen III => precorrin 2 => cobyrinate a,c-diamide (module M00925, partly present)
1) Uroporphyrinogen III <=> Precorrin 2. Reaction R03194 (cysG_1, cysG_2), as in step 6 of module M00846.
2) Precorrin 2 <=> Precorrin 3A. S-Adenosyl-L-methionine + Precorrin 2 <=> S-Adenosyl-L-homocysteine + Precorrin 3A + H+ (R03948, EC 2.1.1.130). Catalysed by precorrin-2 C20-methyltransferase / precorrin-3B C17-methyltransferase: cobIJ (D7316_01020).
3) Precorrin 3A <=> Precorrin 3B. Precorrin 3A + Oxygen + NADH + H+ <=> Precorrin 3B + NAD+ + H2O (R05217, EC 1.14.13.83). Catalysed by precorrin-3B synthase: D7316_01022.
4) Precorrin 3B <=> Precorrin 4. S-Adenosyl-L-methionine + Precorrin 3B <=> S-Adenosyl-L-homocysteine + Precorrin 4 (R05180, EC 2.1.1.131). Catalysed by precorrin-2 C20-methyltransferase / precorrin-3B C17-methyltransferase: cobIJ.
5) Precorrin 4 <=> Precorrin 5. S-Adenosyl-L-methionine + Precorrin 4 <=> S-Adenosyl-L-homocysteine + Precorrin 5 (R05181, EC 2.1.1.133). Catalysed by precorrin-4/cobalt-precorrin-4 C11-methyltransferase: cobM (D7316_01018).
6) Precorrin 5 <=> Precorrin 6X. Precorrin 6X + Acetate + S-Adenosyl-L-homocysteine <=> Precorrin 5 + S-Adenosyl-L-methionine + H2O (R05219, EC 2.1.1.152). Catalysed by precorrin-6A synthase: D7316_01892.
7) Precorrin 6X <=> Precorrin 6Y. Precorrin 6Y + NADP+ <=> Precorrin 6X + NADPH + H+ (R05150, EC 1.3.1.54). Catalysed by precorrin-6A/cobalt-precorrin-6A reductase: cobK (D7316_01019).
8) Precorrin 6Y <=> Precorrin 8X. 2 S-Adenosyl-L-methionine + Precorrin 6Y <=> 2 S-Adenosyl-L-homocysteine + Precorrin 8X + CO2 (R05149, EC 2.1.1.132). Catalysed by precorrin-6B C5,15-methyltransferase / cobalt-precorrin-6B C5,C15-methyltransferase: cobL (D7316_01017).
9) Precorrin 8X <=> Hydrogenobyrinate (R05177, EC 5.4.99.61). Catalysed by precorrin-8X/cobalt-precorrin-8 methylmutase: cobH (D7316_01021).
10) Hydrogenobyrinate <=> Hydrogenobyrinate a,c diamide. Hydrogenobyrinate + 2 L-Glutamine + 2 ATP + 2 H2O <=> Hydrogenobyrinate a,c diamide + 2 Orthophosphate + 2 L-Glutamate + 2 ADP (R05224, EC 6.3.5.9). Catalysed by cobyrinic acid a,c-diamide synthase: cobB_3 (D7316_00655).
11) Hydrogenobyrinate a,c diamide <=> Cob(II)yrinate a,c diamide. Hydrogenobyrinate a,c diamide + Cobalt ion + ATP + H2O <=> Cob(II)yrinate a,c diamide + Orthophosphate + ADP + H+ (R05227, EC 6.6.1.2). Catalysed by cobaltochelatase CobN: cobN (D7316_01023).

## Heme biosynthesis, plants and bacteria, glutamate => heme (module M00121, partly present)
1) L-Glutamate <=> L-Glutamyl-tRNA(Glu). tRNA(Glu) + L-Glutamate + ATP <=> L-Glutamyl-tRNA(Glu) + Diphosphate + AMP (R05578, EC 6.1.1.17). Catalysed by glutamyl-tRNA synthetase: gltX_1 (D7316_03314), gltX_2 (D7316_05469).
2) L-Glutamyl-tRNA(Glu) <=> (S)-4-Amino-5-oxopentanoate. Reaction R04109 (hemA), as in step 1 of module M00926.
3) (S)-4-Amino-5-oxopentanoate <=> 5-Aminolevulinate. Reaction R02272 (hemL, kat), as in step 2 of module M00926.
4) 5-Aminolevulinate <=> Porphobilinogen. Reaction R00036 (hemB), as in step 3 of module M00926.
5) Porphobilinogen <=> Hydroxymethylbilane. Reaction R00084 (hemC), as in step 4 of module M00926.
6) Hydroxymethylbilane <=> Uroporphyrinogen III. Reaction R03165 (D7316_05194, cysG_2), as in step 5 of module M00926.
7) Uroporphyrinogen III <=> Coproporphyrinogen III. Reaction R03197 (hemE), as in step 6 of module M00926.
8) Coproporphyrinogen III <=> Protoporphyrinogen IX. Reaction R03220 or R06895. No gene is listed for this step.
9) Protoporphyrinogen IX <=> Protoporphyrin. Protoporphyrinogen IX + 3 Oxygen <=> Protoporphyrin + 3 Hydrogen peroxide (R03222, EC 1.3.3.4). Catalysed by protoporphyrinogen/coproporphyrinogen III oxidase: hemY. Alternatively: Protoporphyrinogen IX + 3 Quinone <=> Protoporphyrin + 3 Hydroquinone (R09489, EC 1.3.5.3). Catalysed by menaquinone-dependent protoporphyrinogen oxidase: D7316_01122.
10) Protoporphyrin <=> Heme. Protoporphyrin + Fe2+ <=> Heme + 2 H+ (R00310, EC 4.98.1.1). Catalysed by protoporphyrin/coproporphyrin ferrochelatase: hemH.

## Reductive citrate cycle (Arnon-Buchanan cycle) (module M00173, partly present)
1) Acetyl-CoA <=> Pyruvate. Reaction R01196 or R10866. No gene is listed for this step.
2) Pyruvate <=> Phosphoenolpyruvate. ATP + Pyruvate + H2O <=> AMP + Phosphoenolpyruvate + Orthophosphate (R00199, EC 2.7.9.2). Catalysed by pyruvate, water dikinase: ppsA_1 (D7316_01297).
3) Phosphoenolpyruvate <=> Oxaloacetate. Orthophosphate + Oxaloacetate <=> H2O + Phosphoenolpyruvate + CO2 (R00345, EC 4.1.1.31). Catalysed by phosphoenolpyruvate carboxylase: ppc (D7316_00890).
  Alternative to steps 2-3: Pyruvate <=> Oxaloacetate. ATP + Pyruvate + HCO3- <=> ADP + Orthophosphate + Oxaloacetate (R00344, EC 6.4.1.1). Catalysed by pyruvate carboxylase: cfiB (D7316_01450).
4) Oxaloacetate <=> (S)-Malate. Reaction R00342 (mdh), as in step 10 of module M00009.
5) (S)-Malate <=> Fumarate. Reaction R01082 (fumC), as in step 9 of module M00009.
6) Fumarate <=> Succinate. Reaction R02164 (sdhA_1, sdhA_2, frdB, sdhB, sdhC, D7316_01483), as in step 8 of module M00009.
7) Succinate <=> Succinyl-CoA. Reaction R00405 (sucD, sucC), as in step 7 of module M00009.
8) Succinyl-CoA <=> 2-Oxoglutarate. Reaction R01197. No gene is listed for this step.
9) 2-Oxoglutarate <=> Isocitrate. Reaction R00267 (icd), as in step 3 of module M00009.
10) Isocitrate <=> cis-Aconitate. Reaction R01900 (acnA, dmdA), as in step 2 of module M00009.
11) cis-Aconitate <=> Citrate. Reaction R01325 (acnA, dmdA), as in step 2 of module M00009.
12) Citrate <=> (3S)-Citryl-CoA. Reaction R01322. No gene is listed for this step.
13) (3S)-Citryl-CoA <=> Oxaloacetate + Acetyl-CoA. Reaction R00354. No gene is listed for this step.

## Histidine biosynthesis, PRPP => histidine (module M00026, partly present)
1) 5-Phospho-alpha-D-ribose 1-diphosphate <=> 1-(5-Phospho-D-ribosyl)-ATP. 1-(5-Phospho-D-ribosyl)-ATP + Diphosphate <=> ATP + 5-Phospho-alpha-D-ribose 1-diphosphate (R01071, EC 2.4.2.17). Catalysed by ATP phosphoribosyltransferase: hisG (D7316_00994).
2) 1-(5-Phospho-D-ribosyl)-ATP <=> Phosphoribosyl-AMP. 1-(5-Phospho-D-ribosyl)-ATP + H2O <=> Phosphoribosyl-AMP + Diphosphate (R04035, EC 3.6.1.31). Catalysed by phosphoribosyl-ATP pyrophosphohydrolase: hisE (D7316_00993).
3) Phosphoribosyl-AMP <=> 5-(5-Phospho-D-ribosylaminoformimino)-1-(5-phosphoribosyl)-imidazole-4-carboxamide. Phosphoribosyl-AMP + H2O <=> 5-(5-Phospho-D-ribosylaminoformimino)-1-(5-phosphoribosyl)-imidazole-4-carboxamide (R04037, EC 3.5.4.19). Catalysed by phosphoribosyl-AMP cyclohydrolase: hisI (D7316_00337).
4) 5-(5-Phospho-D-ribosylaminoformimino)-1-(5-phosphoribosyl)-imidazole-4-carboxamide <=> N-(5'-Phospho-D-1'-ribulosylformimino)-5-amino-1-(5''-phospho-D-ribosyl)-4-imidazolecarboxamide (R04640, EC 5.3.1.16). Catalysed by phosphoribosyl isomerase A: priA_1 (D7316_00334).
5) N-(5'-Phospho-D-1'-ribulosylformimino)-5-amino-1-(5''-phospho-D-ribosyl)-4-imidazolecarboxamide <=> D-erythro-1-(Imidazol-4-yl)glycerol 3-phosphate. N-(5'-Phospho-D-1'-ribulosylformimino)-5-amino-1-(5''-phospho-D-ribosyl)-4-imidazolecarboxamide + L-Glutamine <=> D-erythro-1-(Imidazol-4-yl)glycerol 3-phosphate + 1-(5'-Phosphoribosyl)-5-amino-4-imidazolecarboxamide + L-Glutamate (R04558, EC 4.3.2.10). Catalysed by imidazole glycerol-phosphate synthase subunit HisF: hisF (D7316_00336); imidazole glycerol-phosphate synthase subunit HisH: hisH (D7316_00332).
6) D-erythro-1-(Imidazol-4-yl)glycerol 3-phosphate <=> 3-(Imidazol-4-yl)-2-oxopropyl phosphate. D-erythro-1-(Imidazol-4-yl)glycerol 3-phosphate <=> 3-(Imidazol-4-yl)-2-oxopropyl phosphate + H2O (R03457, EC 4.2.1.19). Catalysed by imidazoleglycerol-phosphate dehydratase: hisB (D7316_00331).
7) 3-(Imidazol-4-yl)-2-oxopropyl phosphate <=> L-Histidinol phosphate. L-Histidinol phosphate + 2-Oxoglutarate <=> 3-(Imidazol-4-yl)-2-oxopropyl phosphate + L-Glutamate (R03243, EC 2.6.1.9). Catalysed by histidinol-phosphate aminotransferase: D7316_00183, hisC (D7316_00330), pat_1 (D7316_00922), pat_2 (D7316_01884), pat_3 (D7316_03352).
8) L-Histidinol phosphate <=> L-Histidinol. Reaction R03013. No gene is listed for this step.
9) L-Histidinol <=> L-Histidinal. L-Histidinol + NAD+ <=> L-Histidinal + NADH + H+ (R03012, EC 1.1.1.23). Catalysed by histidinol dehydrogenase: hisD (D7316_00329).
10) L-Histidinal <=> L-Histidine. L-Histidinal + H2O + NAD+ <=> L-Histidine + NADH + H+ (R01163, EC 1.1.1.23). Catalysed by histidinol dehydrogenase: hisD.
